# Cardiolipin Biosynthesis CL(a-13:0/a-15:0/i-21:0/i-20:0)[rac] (SMP0591079)

Organism: Rattus norvegicus
Category: Metabolite Pathway / Metabolic
Propagated by homology from SMP0361001

## Summary
Cardiolipin (CL) is an important component of the inner mitochondrial membrane where it constitutes about 20% of the total lipid composition. It is essential for the optimal function of numerous enzymes that are involved in mitochondrial energy metabolism (Wikipedia). Cardiolipin biosynthesis occurs mainly in the mitochondria, but there also exists an alternative synthesis route for CDP-diacylglycerol that takes place in the endoplasmic reticulum. This second route may supplement this pathway. All membrane-localized enzymes are coloured dark green in the image. First, dihydroxyacetone phosphate (or glycerone phosphate) from glycolysis is used by the cytosolic enzyme glycerol-3-phosphate dehydrogenase [NAD(+)] to synthesize sn-glycerol 3-phosphate. Second, the mitochondrial outer membrane enzyme glycerol-3-phosphate acyltransferase esterifies an acyl-group to the sn-1 position of sn-glycerol 3-phosphate to form 1-acyl-sn-glycerol 3-phosphate (lysophosphatidic acid or LPA). Third, the enzyme 1-acyl-sn-glycerol-3-phosphate acyltransferase converts LPA into phosphatidic acid (PA or 1,2-diacyl-sn-glycerol 3-phosphate) by esterifying an acyl-group to the sn-2 position of the glycerol backbone. PA is then transferred to the inner mitochondrial membrane to continue cardiolipin synthesis. Fourth, magnesium-dependent phosphatidate cytidylyltransferase catalyzes the conversion of PA into CDP-diacylglycerol. Fifth, CDP-diacylglycerol--glycerol-3-phosphate 3-phosphatidyltransferase synthesizes phosphatidylglycerophosphate (PGP). Sixth, phosphatidylglycerophosphatase and protein-tyrosine phosphatase dephosphorylates PGP to form phosphatidylglycerol (PG). Last, cardiolipin synthase catalyzes the synthesis of cardiolipin by transferring a phosphatidyl group from a second CDP-diacylglycerol to PG. It requires a divalent metal cation cofactor.

## References
PMID 15057822, PMID 22673903, PMID 15489334, PMID 15632090